Methylobacillus flagellatus KT SEED model (ModelSEED/ProjectNotebooks): Histidine Biosynthesis
Organism: Methylobacillus flagellatus KT
9 reactions and 11 genes.

reaction | equation | compartment | EC | gene rule | PMID
5-Amino-2-oxopentanoate:2-oxoglutarate aminotransferase | 2-Oxoglutarate + L-histidinol-phosphate <=> L-Glutamate + imidazole acetol-phosphate | cytosol | 2.6.1.9 | peg.1708 and peg.251 | -
L-Histidinol-phosphate phosphohydrolase | H2O + L-histidinol-phosphate => Phosphate + H+ + L-Histidinol | cytosol | 3.1.3.15 | peg.645 | -
L-Histidinol:NAD+ oxidoreductase | NAD + L-Histidinol <=> NADH + H+ + L-Histidinal | cytosol | 1.1.1.23 | peg.250 | -
L-Histidinal:NAD+ oxidoreductase | H2O + NAD + L-Histidinal <=> NADH + 2 H+ + L-Histidine | cytosol | 1.1.1.23 | peg.250 | -
1-(5-Phospho-D-ribosyl)-ATP:pyrophosphate phosphoribosyl-transferase | ATP + PRPP => PPi + Phosphoribosyl-ATP | cytosol | 2.4.2.17 | peg.1608 and peg.249 | -
Phosphoribosyl-ATP pyrophosphohydrolase | H2O + Phosphoribosyl-ATP => PPi + Phosphoribosyl-AMP | cytosol | 3.6.1.31 | peg.257 and peg.258 | -
1-(5-phospho-D-ribosyl)-AMP 1,6-hydrolase | H2O + Phosphoribosyl-AMP <=> phosphoribosylformiminoaicar-phosphate | cytosol | 3.5.4.19 | peg.257 and peg.258 | -
Imidazole-glycerol-3-phosphate synthase | L-Glutamine + phosphoribulosylformimino-AICAR-phosphate => L-Glutamate + H+ + D-erythro-imidazol-glycerol-phosphate + AICAR | cytosol | 2.4.2.- | peg.254 and peg.256 | -
D-erythro-1-(Imidazol-4-yl)glycerol 3-phosphate hydro-lyase | D-erythro-imidazol-glycerol-phosphate => H2O + imidazole acetol-phosphate | cytosol | 4.2.1.19 | peg.253 | -